Quorum sensing - Stutzerimonas stutzeri DSM 4166
KEGG pathway psr02024
Organism: Stutzerimonas stutzeri DSM 4166 (Prokaryotes > Bacteria > other Gammaproteobacteria > Stutzerimonas)
Derived from the reference map by orthology, which does not show that the pathway is active here.
Class: Cellular Processes > Cellular community - prokaryotes

Quorum sensing (QS) is a regulatory system that allows bacteria to share information about cell density and adjust gene expression accordingly. All QS bacteria produce and release chemical signal molecules called autoinducers (AIs) that increase in concentration as a function of cell density. The most commonly studied AIs belong to one of the following three categories: acylated homoserine lactones, also referred to as AI-1, used by Gram-negative bacteria; peptide signals, used by Gram-positive bacteria; and AI-2, used by both Gram-negative and Gram-positive bacteria. QS can be divided into at least 4 steps: production of AIs by the bacterial cell; release of AIs, either actively or passively, into the surrounding environment; recognition of AIs by specific receptors; and leading to changes in gene regulation once they exceed a threshold concentration. The processes controlled by QS include virulence, competence, conjugation, antibiotic production, motility, sporulation, and biofilm formation.

[Interactions and regulation (reference wiring, genes placed by orthology)]
* PSTAA_0850 [qseC] activates PSTAA_0851 [qseB] and kdpE by phosphorylation.
* PSTAA_0851 [qseB] represses expression of PSTAA_2305 [fusR].
* PSTAA_0687 [crp] induces expression of np20.

[Genes]
* hfq (PSTAA_3761): RNA-binding protein Hfq [K03666]
* trpE (PSTAA_0683): anthranilate synthase component I [K01657; EC 4.1.3.27]
* trpG (PSTAA_0684): anthranilate synthase component II [K01658; EC 4.1.3.27]
* aroF-1 (PSTAA_2055): phospho-2-dehydro-3-deoxyheptonate aldolase [K01626; EC 2.5.1.54]
* PSTAA_2618: phospho-2-dehydro-3-deoxyheptonate aldolase, class II [K01626; EC 2.5.1.54]
* aroF-2 (PSTAA_1308): phospho-2-dehydro-3-deoxyheptonate aldolase [K01626; EC 2.5.1.54]
* PSTAA_0850: sensor histidine kinase [K07645; EC 2.7.13.3]
* PSTAA_0851: DNA-binding response regulator [K07666]
* kdpE (PSTAA_1956): KDP operon transcriptional regulatory protein kdpE [K07667]
* PSTAA_2305: LuxR family DNA-binding response regulator [K20264]
* trbB (PSTAA_2448): conjugal transfer protein trbb [K20527; EC 7.4.2.8]
* trbC (PSTAA_2449): conjugal transfer protein TrbC [K20528]
* trbD (PSTAA_2450): Conjugative transfer protein TrbD [K20529]
* trbE (PSTAA_2451): conjugal transfer ATPase TrbE [K20530; EC 7.4.2.8]
* trbJ (PSTAA_2452): conjugal transfer TrbJ signal peptide protein [K20266]
* trbL (PSTAA_2454): P-type conjugative transfer protein TrbL [K07344]
* trbF (PSTAA_2455): conjugal transfer protein TrbF [K20531]
* trbG (PSTAA_2456): conjugal transfer lipoprotein trbg [K20532]
* trbI (PSTAA_2457): conjugation TrbI family protein [K20533]
* PSTAA_0676: polyamine ABC transporter, periplasmic polyamine-binding protein [K02055]
* PSTAA_0678: ABC transporter permease [K02053]
* PSTAA_0677: ABC transporter permease [K02054]
* PSTAA_0675: ABC transporter ATP-binding protein [K02052]
* braC (PSTAA_3145): branched-chain amino acid transport protein BraC [K01999]
* PSTAA_3362: ABC transporter substrate-binding protein [K01999]
* PSTAA_0473: branched-chain amino acid ABC transporter, periplasmic amino acid-binding protein, putative [K01999]
* PSTAA_2294: conserved hypothetical protein [K01999]
* PSTAA_1178: branched chain amino-acid ABC transporter substrate-binding protein [K01999]
* braD (PSTAA_3146): branched-chain amino acid transport protein BraD [K01997]
* PSTAA_3361: branched-chain amino acid ABC transporter, permease protein [K01997]
* PSTAA_0470: branched-chain amino acid ABC transporter, permease protein [K01997]
* PSTAA_0469: ABC transporter, membrane spanning protein [K01998]
* livM (PSTAA_3147): leucine/isoleucine/valine transporter permease subunit [K01998]
* PSTAA_3360: branched-chain amino acid ABC transporter, permease protein [K01998]
* livG (PSTAA_3148): leucine/isoleucine/valine transporter ATP-binding subunit [K01995]
* braF-2 (PSTAA_3364): branched-chain amino acid transport protein BraF [K01995]
* PSTAA_0472: branched-chain amino acid ABC transporter, ATP-binding protein [K01995]
* PSTAA_0471: branched-chain amino acid ABC transporter, ATP-binding protein LivF, putative [K01996]
* PSTAA_3149: branched-chain amino acid ABC transporter, ATP-binding protein [K01996]
* PSTAA_3363: branched-chain amino acid ABC transporter, ATP-binding protein [K01996]
* PSTAA_0127: long-chain-fatty-acid--CoA ligase [K01897; EC 6.2.1.3]
* fadD1 (PSTAA_3126): acyl-CoA synthetase [K01897; EC 6.2.1.3]
* PSTAA_3127: acyl-CoA synthetase [K01897; EC 6.2.1.3]
* PSTAA_0855: long-chain-fatty-acid--CoA ligase, putative [K01897; EC 6.2.1.3]
* PSTAA_0687: cAMP-regulatory protein [K10914]
* np20 (PSTAA_0045): transcriptional regulator np20 [K09823]
* ribA (PSTAA_0783): GTP cyclohydrolase II [K01497; EC 3.5.4.25]
* ribD (PSTAA_0775): riboflavin biosynthesis protein RibD [K11752; EC 3.5.4.26, 1.1.1.193]
* PSTAA_0945: conserved hypothetical protein [K09936]
* oprM (PSTAA_4088): outer membrane protein OprM precursor [K18139]
* oprJ (PSTAA_3270): outer membrane protein OprJ precursor [K18139]
* yidC (PSTAA_4367): putative inner membrane protein translocase component YidC [K03217]
* secE (PSTAA_0710): preprotein translocase subunit SecE [K03073]
* secG (PSTAA_3478): preprotein translocase subunit SecG [K03075]
* secY (PSTAA_0743): preprotein translocase subunit SecY [K03076]
* yajC (PSTAA_3212): preprotein translocase subunit YajC [K03210]
* secA (PSTAA_3332): preprotein translocase subunit SecA [K03070; EC 7.4.2.8]
* ftsY (PSTAA_4143): signal recognition particle receptor FtsY [K03110]
* secB (PSTAA_4229): preprotein translocase subunit SecB [K03071]
* ffh (PSTAA_1152): signal recognition particle protein Ffh [K03106; EC 3.6.5.4]

[Compounds on the reference map, across all species]
Oxygen; Orthophosphate; Sulfate; Succinate semialdehyde; 4-Aminobutanoate; L-Noradrenaline; L-Adrenaline; L-Fucose; N-Butyryl-L-homoserine lactone; N-(3-Oxooctanoyl)homoserine lactone; N-Heptanoylhomoserine lactone; N-(3-Hydroxy-7-cis-tetradecenoyl)homoserine lactone; 2-Heptyl-3-hydroxy-quinolone; AI-2; 3',5'-Cyclic diGMP; CAI-1; N-Acyl-L-homoserine lactone; cis-11-Methyl-2-dodecenoic acid; 2-Heptyl-4(1H)-quinolone; N-(4-Coumaroyl)-L-homoserine lactone; (4S)-4-Hydroxy-5-phosphooxypentane-2,3-dione; N-(3-Hydroxybutanoyl)-L-homoserine lactone; N-Hexanoyl-L-homoserine lactone; N-(3-Oxohexanoyl)-L-homoserine lactone; N-Octanoyl-L-homoserine lactone; N-3-Hydroxyoctanoyl-L-homoserine lactone; N-3-Oxo-dodecanoyl-L-homoserine lactone; cis-2-Dodecenoic acid; AIP-1; CSP; CSP; Blp; SHP2; SHP3; cCF10; iCF10; cAD1; iAD1; ComX pheromone; PhrA pentapeptide; PhrC pentapeptide; PhrE pentapeptide; PhrF pentapeptide; PhrG pentapeptide; PhrH pentapeptide; PhrK pentapeptide; NprX peptide; PapR peptide; AIP-2; AIP-3; AIP-4; AgrD peptide; AgrD1 peptide; GBAP; R-THMF

[Related pathways]
* Flagellar assembly
